One subsystem of Gut microbiome atlas model msp_0349, a genome-scale metabolic model of Bacteroides sp. An19 & An51A & An269 & An279 & CAG:702 (metagenomic species pangenome msp_0349): 5 reactions.
The model file names no subsystems; reactions are grouped by the subsystem or pathway that their identifiers have in BiGG, VMH, KEGG or MetaCyc, so a group may be only a fragment of its pathway.

1. gamma-Amino-gamma-cyanobutanoate aminohydrolase, EC 3.5.5.1
   NH3 + L-Glutamate -> 2 H2O + H+ + 4-Amino-4-cyanobutanoic acid  (cytosol)

2. amygdalin beta-glucosidase, EC 3.2.1.117
   H2O + (R)-Amygdalin -> D-Glucose + (R)-Prunasin  (cytosol)

3. (R)-Prunasin beta-D-glucohydrolase, EC 3.2.1.118
   H2O + (R)-Prunasin -> D-Glucose + Mandelonitrile  (cytosol)

4. alpha-Aminopropiononitrile aminohydrolase, EC 3.5.5.1
   NH3 + Alanine -> 2 H2O + H+ + alpha-Aminopropiononitrile  (cytosol)

5. nitrilase, EC 3.5.5.1
   NH3 + L-Alanine -> 2 H2O + H+ + alpha-Aminopropiononitrile  (cytosol)

Subsystem: Cyanoamino acid metabolism